A KEGG organism pathway
Organism: Solibacillus sp. R5-41 (Prokaryotes > Bacteria > Bacilli > Solibacillus)
Derived from the reference map by orthology, which does not show that the pathway is active here.

[Reaction sequence 1]
1) Acetyl-[acyl-carrier protein] + Malonyl-[acyl-carrier protein] => Acetoacetyl-[acp]. Acetyl-[acyl-carrier protein] + Malonyl-[acyl-carrier protein] <=> Acetoacetyl-[acp] + CO2 + Acyl-carrier protein (R04355, EC 2.3.1.179). Catalysed by 3-oxoacyl-[acyl-carrier-protein] synthase II: fabF (CSE16_03245), fabF (CSE16_10075).
2) Acetoacetyl-[acp] => (3R)-3-Hydroxybutanoyl-[acyl-carrier protein]. (3R)-3-Hydroxybutanoyl-[acyl-carrier protein] + NADP+ <=> Acetoacetyl-[acp] + NADPH + H+ (R04533, EC 1.1.1.100). Catalysed by 3-oxoacyl-[acyl-carrier protein] reductase: CSE16_01485, CSE16_02735, CSE16_04285, CSE16_04780, CSE16_08080, CSE16_12615.
3) (3R)-3-Hydroxybutanoyl-[acyl-carrier protein] => But-2-enoyl-[acyl-carrier protein]. (3R)-3-Hydroxybutanoyl-[acyl-carrier protein] <=> But-2-enoyl-[acyl-carrier protein] + H2O (R04428, EC 4.2.1.59). Catalysed by 3-hydroxyacyl-[acyl-carrier-protein] dehydratase: fabZ (CSE16_02530).
4) But-2-enoyl-[acyl-carrier protein] => Butyryl-[acp]. Butyryl-[acp] + NAD+ <=> But-2-enoyl-[acyl-carrier protein] + NADH + H+ (R04429, EC 1.3.1.9). Catalysed by enoyl-[acyl-carrier protein] reductase I: CSE16_05785. Alternatively: Butyryl-[acp] + NADP+ <=> But-2-enoyl-[acyl-carrier protein] + NADPH + H+ (R04430, EC 1.3.1.10). Catalysed by enoyl-[acyl-carrier protein] reductase I: CSE16_05785.
5) Butyryl-[acp] + Malonyl-[acyl-carrier protein] => 3-Oxohexanoyl-[acp]. Butyryl-[acp] + Malonyl-[acyl-carrier protein] <=> 3-Oxohexanoyl-[acp] + CO2 + Acyl-carrier protein (R04952, EC 2.3.1.179). Catalysed by 3-oxoacyl-[acyl-carrier-protein] synthase II: fabF.
6) 3-Oxohexanoyl-[acp] => (3R)-3-Hydroxyhexanoyl-[acyl-carrier protein]. (3R)-3-Hydroxyhexanoyl-[acyl-carrier protein] + NADP+ <=> 3-Oxohexanoyl-[acp] + NADPH + H+ (R04953, EC 1.1.1.100). Catalysed by 3-oxoacyl-[acyl-carrier protein] reductase: CSE16_01485, CSE16_02735, CSE16_04285, CSE16_04780, CSE16_08080, CSE16_12615.
7) (3R)-3-Hydroxyhexanoyl-[acyl-carrier protein] => trans-Hex-2-enoyl-[acp]. (3R)-3-Hydroxyhexanoyl-[acyl-carrier protein] <=> trans-Hex-2-enoyl-[acp] + H2O (R04954, EC 4.2.1.59). Catalysed by 3-hydroxyacyl-[acyl-carrier-protein] dehydratase: fabZ.
8) trans-Hex-2-enoyl-[acp] => Hexanoyl-[acp]. Hexanoyl-[acp] + NAD+ <=> trans-Hex-2-enoyl-[acp] + NADH + H+ (R04955, EC 1.3.1.9). Catalysed by enoyl-[acyl-carrier protein] reductase I: CSE16_05785. Alternatively: Hexanoyl-[acp] + NADP+ <=> trans-Hex-2-enoyl-[acp] + NADPH + H+ (R04956, EC 1.3.1.10). Catalysed by enoyl-[acyl-carrier protein] reductase I: CSE16_05785.
9) Hexanoyl-[acp] + Malonyl-[acyl-carrier protein] => 3-Oxooctanoyl-[acp]. Hexanoyl-[acp] + Malonyl-[acyl-carrier protein] <=> 3-Oxooctanoyl-[acp] + CO2 + Acyl-carrier protein (R04957, EC 2.3.1.179). Catalysed by 3-oxoacyl-[acyl-carrier-protein] synthase II: fabF.
10) 3-Oxooctanoyl-[acp] => (3R)-3-Hydroxyoctanoyl-[acyl-carrier protein]. (3R)-3-Hydroxyoctanoyl-[acyl-carrier protein] + NADP+ <=> 3-Oxooctanoyl-[acp] + NADPH + H+ (R04536, EC 1.1.1.100). Catalysed by 3-oxoacyl-[acyl-carrier protein] reductase: CSE16_01485, CSE16_02735, CSE16_04285, CSE16_04780, CSE16_08080, CSE16_12615.
11) (3R)-3-Hydroxyoctanoyl-[acyl-carrier protein] => trans-Oct-2-enoyl-[acp]. (3R)-3-Hydroxyoctanoyl-[acyl-carrier protein] <=> trans-Oct-2-enoyl-[acp] + H2O (R04537, EC 4.2.1.59). Catalysed by 3-hydroxyacyl-[acyl-carrier-protein] dehydratase: fabZ.
12) trans-Oct-2-enoyl-[acp] => Octanoyl-[acp]. Octanoyl-[acp] + NAD+ <=> trans-Oct-2-enoyl-[acp] + NADH + H+ (R04958, EC 1.3.1.9). Catalysed by enoyl-[acyl-carrier protein] reductase I: CSE16_05785. Alternatively: Octanoyl-[acp] + NADP+ <=> trans-Oct-2-enoyl-[acp] + NADPH + H+ (R04959, EC 1.3.1.10). Catalysed by enoyl-[acyl-carrier protein] reductase I: CSE16_05785.
13) Octanoyl-[acp] + Malonyl-[acyl-carrier protein] => 3-Oxodecanoyl-[acp]. Octanoyl-[acp] + Malonyl-[acyl-carrier protein] <=> 3-Oxodecanoyl-[acp] + CO2 + Acyl-carrier protein (R04960, EC 2.3.1.179). Catalysed by 3-oxoacyl-[acyl-carrier-protein] synthase II: fabF.
14) 3-Oxodecanoyl-[acp] => (3R)-3-Hydroxydecanoyl-[acyl-carrier protein]. (3R)-3-Hydroxydecanoyl-[acyl-carrier protein] + NADP+ <=> 3-Oxodecanoyl-[acp] + NADPH (R04534, EC 1.1.1.100). Catalysed by 3-oxoacyl-[acyl-carrier protein] reductase: CSE16_01485, CSE16_02735, CSE16_04285, CSE16_04780, CSE16_08080, CSE16_12615.
15) (3R)-3-Hydroxydecanoyl-[acyl-carrier protein] => trans-Dec-2-enoyl-[acp]. (3R)-3-Hydroxydecanoyl-[acyl-carrier protein] <=> trans-Dec-2-enoyl-[acp] + H2O (R04535, EC 4.2.1.59). Catalysed by 3-hydroxyacyl-[acyl-carrier-protein] dehydratase: fabZ.
16) trans-Dec-2-enoyl-[acp] => Decanoyl-[acp]. Decanoyl-[acp] + NAD+ <=> trans-Dec-2-enoyl-[acp] + NADH + H+ (R04961, EC 1.3.1.9). Catalysed by enoyl-[acyl-carrier protein] reductase I: CSE16_05785. Alternatively: Decanoyl-[acp] + NADP+ <=> trans-Dec-2-enoyl-[acp] + NADPH + H+ (R04962, EC 1.3.1.10). Catalysed by enoyl-[acyl-carrier protein] reductase I: CSE16_05785.
17) Decanoyl-[acp] + Malonyl-[acyl-carrier protein] => 3-Oxododecanoyl-[acp]. Decanoyl-[acp] + Malonyl-[acyl-carrier protein] <=> 3-Oxododecanoyl-[acp] + CO2 + Acyl-carrier protein (R04963, EC 2.3.1.179). Catalysed by 3-oxoacyl-[acyl-carrier-protein] synthase II: fabF.
18) 3-Oxododecanoyl-[acp] => (3R)-3-Hydroxydodecanoyl-[acyl-carrier protein]. (3R)-3-Hydroxydodecanoyl-[acyl-carrier protein] + NADP+ <=> 3-Oxododecanoyl-[acp] + NADPH + H+ (R04964, EC 1.1.1.100). Catalysed by 3-oxoacyl-[acyl-carrier protein] reductase: CSE16_01485, CSE16_02735, CSE16_04285, CSE16_04780, CSE16_08080, CSE16_12615.
19) (3R)-3-Hydroxydodecanoyl-[acyl-carrier protein] => trans-Dodec-2-enoyl-[acp]. (3R)-3-Hydroxydodecanoyl-[acyl-carrier protein] <=> trans-Dodec-2-enoyl-[acp] + H2O (R04965, EC 4.2.1.59). Catalysed by 3-hydroxyacyl-[acyl-carrier-protein] dehydratase: fabZ.
20) trans-Dodec-2-enoyl-[acp] => Dodecanoyl-[acyl-carrier protein]. Dodecanoyl-[acyl-carrier protein] + NAD+ <=> trans-Dodec-2-enoyl-[acp] + NADH + H+ (R04724, EC 1.3.1.9). Catalysed by enoyl-[acyl-carrier protein] reductase I: CSE16_05785. Alternatively: Dodecanoyl-[acyl-carrier protein] + NADP+ <=> trans-Dodec-2-enoyl-[acp] + NADPH + H+ (R04725, EC 1.3.1.10). Catalysed by enoyl-[acyl-carrier protein] reductase I: CSE16_05785.
21) Dodecanoyl-[acyl-carrier protein] + Malonyl-[acyl-carrier protein] => 3-Oxotetradecanoyl-[acp]. Dodecanoyl-[acyl-carrier protein] + Malonyl-[acyl-carrier protein] <=> 3-Oxotetradecanoyl-[acp] + CO2 + Acyl-carrier protein (R04726, EC 2.3.1.179). Catalysed by 3-oxoacyl-[acyl-carrier-protein] synthase II: fabF.
22) 3-Oxotetradecanoyl-[acp] => (3R)-3-Hydroxytetradecanoyl-[acyl-carrier protein]. (3R)-3-Hydroxytetradecanoyl-[acyl-carrier protein] + NADP+ <=> 3-Oxotetradecanoyl-[acp] + NADPH + H+ (R04566, EC 1.1.1.100). Catalysed by 3-oxoacyl-[acyl-carrier protein] reductase: CSE16_01485, CSE16_02735, CSE16_04285, CSE16_04780, CSE16_08080, CSE16_12615.
23) (3R)-3-Hydroxytetradecanoyl-[acyl-carrier protein] => trans-Tetradec-2-enoyl-[acp]. (3R)-3-Hydroxytetradecanoyl-[acyl-carrier protein] <=> trans-Tetradec-2-enoyl-[acp] + H2O (R04568, EC 4.2.1.59). Catalysed by 3-hydroxyacyl-[acyl-carrier-protein] dehydratase: fabZ.
24) trans-Tetradec-2-enoyl-[acp] => Tetradecanoyl-[acp]. Tetradecanoyl-[acp] + NAD+ <=> trans-Tetradec-2-enoyl-[acp] + NADH + H+ (R04966, EC 1.3.1.9). Catalysed by enoyl-[acyl-carrier protein] reductase I: CSE16_05785. Alternatively: Tetradecanoyl-[acp] + NADP+ <=> trans-Tetradec-2-enoyl-[acp] + NADPH + H+ (R04967, EC 1.3.1.10). Catalysed by enoyl-[acyl-carrier protein] reductase I: CSE16_05785.
25) Tetradecanoyl-[acp] + Malonyl-[acyl-carrier protein] => 3-Oxohexadecanoyl-[acp]. Tetradecanoyl-[acp] + Malonyl-[acyl-carrier protein] <=> 3-Oxohexadecanoyl-[acp] + CO2 + Acyl-carrier protein (R04968, EC 2.3.1.179). Catalysed by 3-oxoacyl-[acyl-carrier-protein] synthase II: fabF.
26) 3-Oxohexadecanoyl-[acp] => (3R)-3-Hydroxypalmitoyl-[acyl-carrier protein]. (3R)-3-Hydroxypalmitoyl-[acyl-carrier protein] + NADP+ <=> 3-Oxohexadecanoyl-[acp] + NADPH + H+ (R04543, EC 1.1.1.100). Catalysed by 3-oxoacyl-[acyl-carrier protein] reductase: CSE16_01485, CSE16_02735, CSE16_04285, CSE16_04780, CSE16_08080, CSE16_12615.
27) (3R)-3-Hydroxypalmitoyl-[acyl-carrier protein] => trans-Hexadec-2-enoyl-[acp]. (3R)-3-Hydroxypalmitoyl-[acyl-carrier protein] <=> trans-Hexadec-2-enoyl-[acp] + H2O (R04544, EC 4.2.1.59). Catalysed by 3-hydroxyacyl-[acyl-carrier-protein] dehydratase: fabZ.
28) trans-Hexadec-2-enoyl-[acp] => Hexadecanoyl-[acp]. Hexadecanoyl-[acp] + NAD+ <=> trans-Hexadec-2-enoyl-[acp] + NADH + H+ (R04969, EC 1.3.1.9). Catalysed by enoyl-[acyl-carrier protein] reductase I: CSE16_05785. Alternatively: Hexadecanoyl-[acp] + NADP+ <=> trans-Hexadec-2-enoyl-[acp] + NADPH + H+ (R04970, EC 1.3.1.10). Catalysed by enoyl-[acyl-carrier protein] reductase I: CSE16_05785.

[Reaction sequence 2 (genes listed for only part of it)]
1) Palmitoyl-CoA => trans-Hexadec-2-enoyl-CoA. Palmitoyl-CoA + FAD <=> trans-Hexadec-2-enoyl-CoA + FADH2 (R01279, EC 1.3.8.7). Catalysed by acyl-CoA dehydrogenase: CSE16_09860.
2) trans-Hexadec-2-enoyl-CoA <=> (S)-3-Hydroxyhexadecanoyl-CoA. (S)-3-Hydroxyhexadecanoyl-CoA <=> trans-Hexadec-2-enoyl-CoA + H2O (R04738, EC 4.2.1.17). Catalysed by enoyl-CoA hydratase: CSE16_15575.
3) (S)-3-Hydroxyhexadecanoyl-CoA <=> 3-Oxopalmitoyl-CoA. (S)-3-Hydroxyhexadecanoyl-CoA + NAD+ <=> 3-Oxopalmitoyl-CoA + NADH + H+ (R04737, EC 1.1.1.35). Catalysed by 3-hydroxyacyl-CoA dehydrogenase: CSE16_06045; 3-hydroxyacyl-CoA dehydrogenase: CSE16_16990.
4) 3-Oxopalmitoyl-CoA <=> Tetradecanoyl-CoA + Acetyl-CoA. Tetradecanoyl-CoA + Acetyl-CoA <=> CoA + 3-Oxopalmitoyl-CoA (R03991, EC 2.3.1.16). Catalysed by acetyl-CoA acyltransferase: CSE16_16985.
5) Tetradecanoyl-CoA => trans-Tetradec-2-enoyl-CoA. Tetradecanoyl-CoA + FAD <=> trans-Tetradec-2-enoyl-CoA + FADH2 (R03990, EC 1.3.8.7). Catalysed by acyl-CoA dehydrogenase: CSE16_09860.
6) trans-Tetradec-2-enoyl-CoA <=> (S)-3-Hydroxytetradecanoyl-CoA. (S)-3-Hydroxytetradecanoyl-CoA <=> trans-Tetradec-2-enoyl-CoA + H2O (R04740, EC 4.2.1.17). Catalysed by enoyl-CoA hydratase: CSE16_15575.
7) (S)-3-Hydroxytetradecanoyl-CoA <=> 3-Oxotetradecanoyl-CoA. (S)-3-Hydroxytetradecanoyl-CoA + NAD+ <=> 3-Oxotetradecanoyl-CoA + NADH (R04739, EC 1.1.1.35). Catalysed by 3-hydroxyacyl-CoA dehydrogenase: CSE16_06045; 3-hydroxyacyl-CoA dehydrogenase: CSE16_16990.
8) 3-Oxotetradecanoyl-CoA <=> Lauroyl-CoA + Acetyl-CoA. Lauroyl-CoA + Acetyl-CoA <=> CoA + 3-Oxotetradecanoyl-CoA (R03858, EC 2.3.1.16). Catalysed by acetyl-CoA acyltransferase: CSE16_16985.
9) Lauroyl-CoA => 2-trans-Dodecenoyl-CoA. Lauroyl-CoA + FAD <=> 2-trans-Dodecenoyl-CoA + FADH2 (R03857, EC 1.3.8.7). Catalysed by acyl-CoA dehydrogenase: CSE16_09860.
10) 2-trans-Dodecenoyl-CoA <=> (S)-3-Hydroxydodecanoyl-CoA. (S)-3-Hydroxydodecanoyl-CoA <=> 2-trans-Dodecenoyl-CoA + H2O (R04170, EC 4.2.1.17). Catalysed by enoyl-CoA hydratase: CSE16_15575.
11) (S)-3-Hydroxydodecanoyl-CoA <=> 3-Oxododecanoyl-CoA. (S)-3-Hydroxydodecanoyl-CoA + NAD+ <=> 3-Oxododecanoyl-CoA + NADH + H+ (R04741, EC 1.1.1.35). Catalysed by 3-hydroxyacyl-CoA dehydrogenase: CSE16_06045; 3-hydroxyacyl-CoA dehydrogenase: CSE16_16990.
12) 3-Oxododecanoyl-CoA <=> Decanoyl-CoA + Acetyl-CoA. Decanoyl-CoA + Acetyl-CoA <=> CoA + 3-Oxododecanoyl-CoA (R04742, EC 2.3.1.16). Catalysed by acetyl-CoA acyltransferase: CSE16_16985.
13) Decanoyl-CoA => trans-Dec-2-enoyl-CoA. Decanoyl-CoA + FAD <=> trans-Dec-2-enoyl-CoA + FADH2 (R04754, EC 1.3.8.7). Catalysed by acyl-CoA dehydrogenase: CSE16_09860.
14) trans-Dec-2-enoyl-CoA <=> (S)-Hydroxydecanoyl-CoA. (S)-Hydroxydecanoyl-CoA <=> trans-Dec-2-enoyl-CoA + H2O (R04744, EC 4.2.1.17). Catalysed by enoyl-CoA hydratase: CSE16_15575.
15) (S)-Hydroxydecanoyl-CoA <=> 3-Oxodecanoyl-CoA. (S)-Hydroxydecanoyl-CoA + NAD+ <=> 3-Oxodecanoyl-CoA + NADH + H+ (R04743, EC 1.1.1.35). Catalysed by 3-hydroxyacyl-CoA dehydrogenase: CSE16_06045; 3-hydroxyacyl-CoA dehydrogenase: CSE16_16990.
16) 3-Oxodecanoyl-CoA <=> Octanoyl-CoA + Acetyl-CoA. Octanoyl-CoA + Acetyl-CoA <=> CoA + 3-Oxodecanoyl-CoA (R03778, EC 2.3.1.16). Catalysed by acetyl-CoA acyltransferase: CSE16_16985.
17) Octanoyl-CoA => trans-Oct-2-enoyl-CoA. Octanoyl-CoA + FAD <=> trans-Oct-2-enoyl-CoA + FADH2 (R03777, EC 1.3.8.7). Catalysed by acyl-CoA dehydrogenase: CSE16_09860.
18) trans-Oct-2-enoyl-CoA <=> (S)-3-Hydroxyoctanoyl-CoA. (S)-3-Hydroxyoctanoyl-CoA <=> trans-Oct-2-enoyl-CoA + H2O (R04746, EC 4.2.1.17). Catalysed by enoyl-CoA hydratase: CSE16_15575.
19) (S)-3-Hydroxyoctanoyl-CoA <=> 3-Oxooctanoyl-CoA. (S)-3-Hydroxyoctanoyl-CoA + NAD+ <=> 3-Oxooctanoyl-CoA + NADH + H+ (R04745, EC 1.1.1.35). Catalysed by 3-hydroxyacyl-CoA dehydrogenase: CSE16_06045; 3-hydroxyacyl-CoA dehydrogenase: CSE16_16990.
20) 3-Oxooctanoyl-CoA <=> Hexanoyl-CoA + Acetyl-CoA. Hexanoyl-CoA + Acetyl-CoA <=> CoA + 3-Oxooctanoyl-CoA (R04747, EC 2.3.1.16). Catalysed by acetyl-CoA acyltransferase: CSE16_16985.
21) Hexanoyl-CoA => trans-Hex-2-enoyl-CoA. Hexanoyl-CoA + FAD <=> trans-Hex-2-enoyl-CoA + FADH2 (R04751, EC 1.3.8.1, 1.3.8.7). Catalysed by butyryl-CoA dehydrogenase: CSE16_02310; acyl-CoA dehydrogenase: CSE16_09860.
22) trans-Hex-2-enoyl-CoA <=> (S)-Hydroxyhexanoyl-CoA. Reaction R04749. No gene is listed for this step.
23) (S)-Hydroxyhexanoyl-CoA <=> 3-Oxohexanoyl-CoA. (S)-Hydroxyhexanoyl-CoA + NAD+ <=> 3-Oxohexanoyl-CoA + NADH + H+ (R04748, EC 1.1.1.35). Catalysed by 3-hydroxyacyl-CoA dehydrogenase: CSE16_06045; 3-hydroxyacyl-CoA dehydrogenase: CSE16_16990.
24) 3-Oxohexanoyl-CoA <=> Butanoyl-CoA + Acetyl-CoA. Acetyl-CoA + Butanoyl-CoA <=> CoA + 3-Oxohexanoyl-CoA (R01177, EC 2.3.1.16, 2.3.1.9). Catalysed by acetyl-CoA C-acetyltransferase: CSE16_02295, CSE16_05595; acetyl-CoA acyltransferase: CSE16_16985.
25) Butanoyl-CoA <=> Crotonoyl-CoA. Butanoyl-CoA + FAD <=> FADH2 + Crotonoyl-CoA (R01175, EC 1.3.8.1, 1.3.8.7). Catalysed by butyryl-CoA dehydrogenase: CSE16_02310; acyl-CoA dehydrogenase: CSE16_09860.
26) Crotonoyl-CoA <=> (S)-3-Hydroxybutanoyl-CoA. (S)-3-Hydroxybutanoyl-CoA <=> Crotonoyl-CoA + H2O (R03026, EC 4.2.1.17). Catalysed by enoyl-CoA hydratase: CSE16_15575.
27) (S)-3-Hydroxybutanoyl-CoA <=> Acetoacetyl-CoA. (S)-3-Hydroxybutanoyl-CoA + NAD+ <=> Acetoacetyl-CoA + NADH + H+ (R01975, EC 1.1.1.35). Catalysed by 3-hydroxyacyl-CoA dehydrogenase: CSE16_06045; 3-hydroxyacyl-CoA dehydrogenase: CSE16_16990.
28) Acetoacetyl-CoA <=> Acetyl-CoA. 2 Acetyl-CoA <=> CoA + Acetoacetyl-CoA (R00238, EC 2.3.1.16, 2.3.1.9). Catalysed by acetyl-CoA C-acetyltransferase: CSE16_02295, CSE16_05595; acetyl-CoA acyltransferase: CSE16_16985.

[Reaction sequence 3 (genes listed for only part of it)]
1) Acetyl-CoA => Malonyl-CoA. ATP + Acetyl-CoA + HCO3- <=> ADP + Orthophosphate + Malonyl-CoA (R00742, EC 6.4.1.2). Catalysed by acetyl-CoA carboxylase, biotin carboxylase subunit: accC (CSE16_13345); acetyl-CoA carboxylase carboxyl transferase subunit alpha: CSE16_15965; acetyl-CoA carboxylase carboxyl transferase subunit beta: CSE16_15970; acetyl-CoA carboxylase biotin carboxyl carrier protein: CSE16_03880, accB (CSE16_13350).
2) Malonyl-CoA => Malonyl-[acyl-carrier protein]. Malonyl-CoA + Acyl-carrier protein <=> CoA + Malonyl-[acyl-carrier protein] (R01626, EC 2.3.1.39). Catalysed by [acyl-carrier-protein] S-malonyltransferase: fabD (CSE16_04280).
3) From the substrate of step 1: Acetyl-CoA => Acetyl-[acyl-carrier protein]. Reaction R01624. No gene is listed for this step.
4) Acetyl-[acyl-carrier protein] + Malonyl-[acyl-carrier protein] => Acetoacetyl-[acp]. Reaction R04355 (fabF), as in step 1 of reaction sequence 1.
* Alternative to steps 3-4: Acetyl-CoA + Malonyl-[acyl-carrier protein] => Acetoacetyl-[acp]. Acetyl-CoA + Malonyl-[acyl-carrier protein] <=> Acetoacetyl-[acp] + CoA + CO2 (R10707, EC 2.3.1.180). Catalysed by 3-oxoacyl-[acyl-carrier-protein] synthase III: CSE16_01475, CSE16_03240.

[Further reactions]
* Hexadecanoic acid => Palmitoyl-CoA. ATP + Hexadecanoic acid + CoA <=> AMP + Palmitoyl-CoA + Diphosphate (R01280, EC 6.2.1.3). Catalysed by long-chain-fatty-acid---CoA ligase: CSE16_09850, CSE16_15585, CSE16_17890.
* Hexadecanoyl-[acp] => 3-Oxostearoyl-[acp]. Hexadecanoyl-[acp] + Malonyl-[acyl-carrier protein] <=> 3-Oxostearoyl-[acp] + Acyl-carrier protein + CO2 (R07762, EC 2.3.1.179). Catalysed by 3-oxoacyl-[acyl-carrier-protein] synthase II: fabF.
* 3-Oxostearoyl-[acp] => (3R)-3-Hydroxyoctadecanoyl-[acyl-carrier protein]. 3-Oxostearoyl-[acp] + NADPH + H+ <=> (3R)-3-Hydroxyoctadecanoyl-[acyl-carrier protein] + NADP+ (R07763, EC 1.1.1.100). Catalysed by 3-oxoacyl-[acyl-carrier protein] reductase: CSE16_01485, CSE16_02735, CSE16_04285, CSE16_04780, CSE16_08080, CSE16_12615.
* (3R)-3-Hydroxyoctadecanoyl-[acyl-carrier protein] => (2E)-Octadecenoyl-[acp]. (3R)-3-Hydroxyoctadecanoyl-[acyl-carrier protein] <=> (2E)-Octadecenoyl-[acp] + H2O (R07764, EC 2.3.1.-, 4.2.1.-). Catalysed by 3-hydroxyacyl-[acyl-carrier-protein] dehydratase: fabZ.
* (2E)-Octadecenoyl-[acp] => Octadecanoyl-[acyl-carrier protein]. (2E)-Octadecenoyl-[acp] + NADH + H+ <=> Octadecanoyl-[acyl-carrier protein] + NAD+ (R07765, EC 1.3.1.9). Catalysed by enoyl-[acyl-carrier protein] reductase I: CSE16_05785.

The pathway described above: Fatty acid metabolism - Solibacillus sp. R5-41
KEGG pathway sob01212
Class: Pathway map

[Modules complete in this genome]
* beta-Oxidation, acyl-CoA synthesis (M00086)
* Fatty acid biosynthesis, initiation (M00082)
* Fatty acid biosynthesis, elongation (M00083)
* beta-Oxidation (M00087)
